Pathway: Porphyrin metabolism - Burkholderia humptydooensis 2002721687
KEGG pathway bul00860
Organism: Burkholderia humptydooensis 2002721687 (Prokaryotes > Bacteria > Betaproteobacteria > Burkholderia)
The steps and any description are KEGG's general ones. This genome's genes are matched to them by orthology.
Class: Metabolism > Metabolism of cofactors and vitamins

Porphyrins are a group of chemical compounds with the backbone ring structure consisting of four linked pyrrole units. Metal complexes of porphyrins, as well as those of corrinoids with the one-carbon shorter ring structure, play important biological roles. They include iron-containing heme, magnesium-containing chlorophyll, nickel-containing coenzyme F430 and cobalt-containing cobamide (such as vitamin B12 coenzyme) as shown in this map.

## Heme biosynthesis, plants and bacteria, glutamate => heme (module M00121, complete in this genome)
(1) L-Glutamate => L-Glutamyl-tRNA(Glu). tRNA(Glu) + L-Glutamate + ATP <=> L-Glutamyl-tRNA(Glu) + Diphosphate + AMP (R05578, EC 6.1.1.17). Catalysed by glutamyl-tRNA synthetase: gltX (BW21_1566).
(2) L-Glutamyl-tRNA(Glu) => (S)-4-Amino-5-oxopentanoate. L-Glutamyl-tRNA(Glu) + NADPH + H+ <=> (S)-4-Amino-5-oxopentanoate + tRNA(Glu) + NADP+ (R04109, EC 1.2.1.70). Catalysed by glutamyl-tRNA reductase: hemA (BW21_577).
(3) (S)-4-Amino-5-oxopentanoate => 5-Aminolevulinate. 5-Aminolevulinate <=> (S)-4-Amino-5-oxopentanoate (R02272, EC 5.4.3.8). Catalysed by glutamate-1-semialdehyde 2,1-aminomutase: hemL (BW21_1095), BW21_4113.
(4) 5-Aminolevulinate => Porphobilinogen. 2 5-Aminolevulinate <=> Porphobilinogen + 2 H2O (R00036, EC 4.2.1.24). Catalysed by porphobilinogen synthase: BW21_460.
(5) Porphobilinogen => Hydroxymethylbilane. 4 Porphobilinogen + H2O <=> Hydroxymethylbilane + 4 Ammonia (R00084, EC 2.5.1.61). Catalysed by hydroxymethylbilane synthase: hemC (BW21_2955).
(6) Hydroxymethylbilane => Uroporphyrinogen III. Hydroxymethylbilane <=> Uroporphyrinogen III + H2O (R03165, EC 4.2.1.75). Catalysed by uroporphyrinogen III methyltransferase / synthase: BW21_2954.
(7) Uroporphyrinogen III => Coproporphyrinogen III. Uroporphyrinogen III <=> Coproporphyrinogen III + 4 CO2 (R03197, EC 4.1.1.37). Catalysed by uroporphyrinogen decarboxylase: hemE (BW21_242).
(8) Coproporphyrinogen III => Protoporphyrinogen IX. Coproporphyrinogen III + Oxygen <=> Protoporphyrinogen IX + 2 CO2 + 2 H2O (R03220, EC 1.3.3.3). Catalysed by coproporphyrinogen III oxidase: BW21_2814. Alternatively: Coproporphyrinogen III + 2 S-Adenosyl-L-methionine <=> Protoporphyrinogen IX + 2 CO2 + 2 L-Methionine + 2 5'-Deoxyadenosine (R06895, EC 1.3.98.3). Catalysed by oxygen-independent coproporphyrinogen III oxidase: hemN (BW21_1054), hemN (BW21_1417).
(9) Protoporphyrinogen IX => Protoporphyrin. Protoporphyrinogen IX + 3 Acceptor <=> Protoporphyrin + 3 Reduced acceptor (R12605, EC 1.3.99.-). Catalysed by protoporphyrinogen IX oxidase: BW21_770.
(10) Protoporphyrin => Heme. Protoporphyrin + Fe2+ <=> Heme + 2 H+ (R00310, EC 4.98.1.1). Catalysed by protoporphyrin/coproporphyrin ferrochelatase: hemH (BW21_872).

## Cobalamin biosynthesis, cobyrinate a,c-diamide => cobalamin (module M00122, complete in this genome)
(1) Cob(II)yrinate a,c diamide => Adenosyl cobyrinate a,c diamide. 2 ATP + 2 Cob(II)yrinate a,c diamide + [Reduced NADPH---hemoprotein reductase] <=> 2 Triphosphate + 2 Adenosyl cobyrinate a,c diamide + [Oxidized NADPH---hemoprotein reductase] (R12184, EC 2.5.1.17). Catalysed by cob(I)alamin adenosyltransferase: BW21_862; cob(I)alamin adenosyltransferase: cobO (BW21_2120).
(2) Adenosyl cobyrinate a,c diamide => Adenosyl cobyrinate hexaamide. Adenosyl cobyrinate a,c diamide + 4 L-Glutamine + 4 ATP + 4 H2O <=> Adenosyl cobyrinate hexaamide + 4 L-Glutamate + 4 Orthophosphate + 4 ADP (R05225, EC 6.3.5.10). Catalysed by adenosylcobyric acid synthase: cobQ (BW21_2978).
(3) Adenosyl cobyrinate hexaamide => Adenosyl cobinamide. ATP + Adenosyl cobyrinate hexaamide + (R)-1-Aminopropan-2-ol <=> ADP + Orthophosphate + Adenosyl cobinamide (R07302, EC 6.3.1.10). Catalysed by cobalamin biosynthesis protein CobC: BW21_2981; adenosylcobinamide-phosphate synthase: BW21_1285, cobD (BW21_2980).
(4) Adenosyl cobinamide => Adenosyl cobinamide phosphate. Adenosyl cobinamide + ATP <=> Adenosyl cobinamide phosphate + ADP (R05221, EC 2.7.1.156). Catalysed by adenosylcobinamide kinase / adenosylcobinamide-phosphate guanylyltransferase: BW21_2979. Alternatively: Adenosyl cobinamide + GTP <=> Adenosyl cobinamide phosphate + GDP (R06558, EC 2.7.1.156). Catalysed by adenosylcobinamide kinase / adenosylcobinamide-phosphate guanylyltransferase: BW21_2979.
Alternative to steps 3-4: Adenosyl cobyrinate hexaamide => Adenosyl cobinamide phosphate. Adenosyl cobyrinate hexaamide + D-1-Aminopropan-2-ol O-phosphate + ATP <=> Adenosyl cobinamide phosphate + ADP + Orthophosphate (R06529, EC 6.3.1.10). Catalysed by cobalamin biosynthesis protein CobC: BW21_2981; adenosylcobinamide-phosphate synthase: BW21_1285, cobD.
(5) Adenosyl cobinamide phosphate => Adenosine-GDP-cobinamide. Adenosyl cobinamide phosphate + GTP <=> Adenosine-GDP-cobinamide + Diphosphate (R05222, EC 2.7.7.62). Catalysed by adenosylcobinamide kinase / adenosylcobinamide-phosphate guanylyltransferase: BW21_2979.
(6) New starting compound: Dimethylbenzimidazole => N1-(5-Phospho-alpha-D-ribosyl)-5,6-dimethylbenzimidazole. Nicotinate D-ribonucleotide + Dimethylbenzimidazole <=> Nicotinate + N1-(5-Phospho-alpha-D-ribosyl)-5,6-dimethylbenzimidazole + H+ (R04148, EC 2.4.2.21). Catalysed by nicotinate-nucleotide--dimethylbenzimidazole phosphoribosyltransferase: cobT (BW21_2985).
(7) N1-(5-Phospho-alpha-D-ribosyl)-5,6-dimethylbenzimidazole => alpha-Ribazole. N1-(5-Phospho-alpha-D-ribosyl)-5,6-dimethylbenzimidazole + H2O <=> alpha-Ribazole + Orthophosphate (R04594, EC 3.1.3.73). Catalysed by alpha-ribazole phosphatase: cobC (BW21_2983), BW21_4459.
(8) Adenosine-GDP-cobinamide + alpha-Ribazole => Cobamide coenzyme. Cobamide coenzyme + GMP <=> Adenosine-GDP-cobinamide + alpha-Ribazole (R05223, EC 2.7.8.26). Catalysed by adenosylcobinamide-GDP ribazoletransferase: BW21_2984.

## Cobalamin biosynthesis, anaerobic, uroporphyrinogen III => sirohydrochlorin => cobyrinate a,c-diamide (module M00924, partly present)
(1) Uroporphyrinogen III => Precorrin 2. 2 S-Adenosyl-L-methionine + Uroporphyrinogen III <=> 2 S-Adenosyl-L-homocysteine + Precorrin 2 (R03194, EC 2.1.1.107). Catalysed by uroporphyrin-III C-methyltransferase: cobA (BW21_3003), cobA (BW21_5739); uroporphyrinogen III methyltransferase / synthase: BW21_2954.
(2) Precorrin 2 => Sirohydrochlorin. Reaction R03947. No gene is listed for this step.
(3) Sirohydrochlorin => Cobalt-sirohydrochlorin. Sirohydrochlorin + Cobalt ion <=> Cobalt-sirohydrochlorin + 2 H+ (R05807, EC 4.99.1.3). Catalysed by sirohydrochlorin cobaltochelatase: BW21_3002.
(4) Cobalt-sirohydrochlorin => Cobalt-factor III. Cobalt-sirohydrochlorin + S-Adenosyl-L-methionine <=> Cobalt-factor III + S-Adenosyl-L-homocysteine (R05808, EC 2.1.1.151). Catalysed by precorrin-2/cobalt-factor-2 C20-methyltransferase: cobI (BW21_2108).
(5) Cobalt-factor III => Cobalt-precorrin 4. S-Adenosyl-L-methionine + Cobalt-factor III + Reduced acceptor <=> S-Adenosyl-L-homocysteine + Cobalt-precorrin 4 + Acceptor (R11580, EC 2.1.1.272). Catalysed by cobalt-precorrin 5A hydrolase / cobalt-factor III methyltransferase / precorrin-3B C17-methyltransferase: cobJ (BW21_2109).
(6) Cobalt-precorrin 4 => Cobalt-precorrin 5A. Cobalt-precorrin 4 + S-Adenosyl-L-methionine <=> Cobalt-precorrin 5A + S-Adenosyl-L-homocysteine (R05810, EC 2.1.1.271). Catalysed by precorrin-4/cobalt-precorrin-4 C11-methyltransferase: cobM (BW21_2102).
(7) Cobalt-precorrin 5A => Cobalt-precorrin 5B. Cobalt-precorrin 5A + H2O <=> Cobalt-precorrin 5B + Acetaldehyde (R07772, EC 3.7.1.12). Catalysed by cobalt-precorrin 5A hydrolase: BW21_2119; cobalt-precorrin 5A hydrolase / cobalt-factor III methyltransferase / precorrin-3B C17-methyltransferase: cobJ.
(8) Cobalt-precorrin 5B => Cobalt-precorrin 6. Cobalt-precorrin 5B + S-Adenosyl-L-methionine <=> Cobalt-precorrin 6 + S-Adenosyl-L-homocysteine (R07773, EC 2.1.1.195). Catalysed by cobalt-precorrin-5B (C1)-methyltransferase: cbiD (BW21_2104).
(9) Cobalt-precorrin 6 => Cobalt-dihydro-precorrin 6. Cobalt-precorrin 6 + NADH + H+ <=> Cobalt-dihydro-precorrin 6 + NAD+ (R05812, EC 1.3.1.106). Catalysed by precorrin-6A/cobalt-precorrin-6A reductase: cobK (BW21_2103).
(10) Cobalt-dihydro-precorrin 6 => Cobalt-precorrin 7. Cobalt-dihydro-precorrin 6 + S-Adenosyl-L-methionine <=> Cobalt-precorrin 7 + S-Adenosyl-L-homocysteine + CO2 (R07774, EC 2.1.1.196). Catalysed by precorrin-6B C5,15-methyltransferase / cobalt-precorrin-6B C5,C15-methyltransferase: cbiT (BW21_2105).
(11) Cobalt-precorrin 7 => Cobalt-precorrin 8. Cobalt-precorrin 7 + S-Adenosyl-L-methionine <=> Cobalt-precorrin 8 + S-Adenosyl-L-homocysteine (R07775, EC 2.1.1.289). Catalysed by precorrin-6B C5,15-methyltransferase / cobalt-precorrin-6B C5,C15-methyltransferase: cbiT.
(12) Cobalt-precorrin 8 <=> Cobyrinate (R05814, EC 5.4.99.60). Catalysed by precorrin-8X/cobalt-precorrin-8 methylmutase: BW21_2107.
(13) Cobyrinate => Cob(II)yrinate a,c diamide. Cobyrinate + 2 L-Glutamine + 2 ATP + 2 H2O <=> Cob(II)yrinate a,c diamide + 2 L-Glutamate + 2 ADP + 2 Orthophosphate (R05815, EC 6.3.5.11). Catalysed by cobyrinic acid a,c-diamide synthase: BW21_2121.

## Cobalamin biosynthesis, aerobic, uroporphyrinogen III => precorrin 2 => cobyrinate a,c-diamide (module M00925, partly present)
(1) Uroporphyrinogen III => Precorrin 2. Reaction R03194 (cobA, BW21_2954), as in step 1 of module M00924.
(2) Precorrin 2 => Precorrin 3A. S-Adenosyl-L-methionine + Precorrin 2 <=> S-Adenosyl-L-homocysteine + Precorrin 3A + H+ (R03948, EC 2.1.1.130). Catalysed by precorrin-2/cobalt-factor-2 C20-methyltransferase: cobI.
(3) Precorrin 3A => Precorrin 3B. Precorrin 3A + Oxygen + NADH + H+ <=> Precorrin 3B + NAD+ + H2O (R05217, EC 1.14.13.83). Catalysed by precorrin-3B synthase: cobG (BW21_2106).
(4) Precorrin 3B => Precorrin 4. S-Adenosyl-L-methionine + Precorrin 3B <=> S-Adenosyl-L-homocysteine + Precorrin 4 (R05180, EC 2.1.1.131). Catalysed by cobalt-precorrin 5A hydrolase / cobalt-factor III methyltransferase / precorrin-3B C17-methyltransferase: cobJ.
(5) Precorrin 4 => Precorrin 5. S-Adenosyl-L-methionine + Precorrin 4 <=> S-Adenosyl-L-homocysteine + Precorrin 5 (R05181, EC 2.1.1.133). Catalysed by precorrin-4/cobalt-precorrin-4 C11-methyltransferase: cobM.
(6) Precorrin 5 => Precorrin 6X. Reaction R05219. No gene is listed for this step.
(7) Precorrin 6X => Precorrin 6Y. Precorrin 6Y + NADP+ <=> Precorrin 6X + NADPH + H+ (R05150, EC 1.3.1.54). Catalysed by precorrin-6A/cobalt-precorrin-6A reductase: cobK.
(8) Precorrin 6Y => Precorrin 8X. 2 S-Adenosyl-L-methionine + Precorrin 6Y <=> 2 S-Adenosyl-L-homocysteine + Precorrin 8X + CO2 (R05149, EC 2.1.1.132). Catalysed by precorrin-6B C5,15-methyltransferase / cobalt-precorrin-6B C5,C15-methyltransferase: cbiT.
(9) Precorrin 8X <=> Hydrogenobyrinate (R05177, EC 5.4.99.61). Catalysed by precorrin-8X/cobalt-precorrin-8 methylmutase: BW21_2107.
(10) Hydrogenobyrinate => Hydrogenobyrinate a,c diamide. Hydrogenobyrinate + 2 L-Glutamine + 2 ATP + 2 H2O <=> Hydrogenobyrinate a,c diamide + 2 Orthophosphate + 2 L-Glutamate + 2 ADP (R05224, EC 6.3.5.9). Catalysed by cobyrinic acid a,c-diamide synthase: BW21_2121.
(11) Hydrogenobyrinate a,c diamide => Cob(II)yrinate a,c diamide. Hydrogenobyrinate a,c diamide + Cobalt ion + ATP + H2O <=> Cob(II)yrinate a,c diamide + Orthophosphate + ADP + H+ (R05227, EC 6.6.1.2). Catalysed by cobaltochelatase CobN: cobN (BW21_2115).

## Further reactions
Coproporphyrin III => Fe-coproporphyrin III. Fe-coproporphyrin III + 2 H+ <=> Coproporphyrin III + Fe2+ (R11329, EC 4.99.1.9). Catalysed by protoporphyrin/coproporphyrin ferrochelatase: hemH.
Cob(I)yrinate a,c diamide => Adenosyl cobyrinate a,c diamide. Cob(I)yrinate a,c diamide + ATP <=> Adenosyl cobyrinate a,c diamide + Triphosphate (R05220, EC 2.5.1.17). Catalysed by cob(I)alamin adenosyltransferase: BW21_862; cob(I)alamin adenosyltransferase: cobO.
Uroporphyrinogen I => Coproporphyrinogen I. Uroporphyrinogen I <=> Coproporphyrinogen I + 4 CO2 (R04972, EC 4.1.1.37). Catalysed by uroporphyrinogen decarboxylase: hemE.
Protoporphyrin => Magnesium protoporphyrin. ATP + Protoporphyrin + Magnesium cation + H2O <=> ADP + Orthophosphate + Magnesium protoporphyrin + 2 H+ (R03877, EC 6.6.1.1). Catalysed by magnesium chelatase subunit I: BW21_2114.
Fe2+ => Fe3+. Oxygen + 4 Fe2+ + 4 H+ <=> 4 Fe3+ + 2 H2O (R00078, EC 1.16.3.1). Catalysed by bacterioferritin: bfr (BW21_3884), bfr (BW21_4938).
Heme => Heme O. Heme + H2O + trans,trans-Farnesyl diphosphate <=> Heme O + Diphosphate (R07411, EC 2.5.1.141). Catalysed by heme o synthase: cyoE (BW21_3421).
Heme O => Heme A. Heme O + H2O + 2 Acceptor <=> Heme A + 2 Reduced acceptor (R07412, EC 1.17.99.9). Catalysed by heme a synthase: BW21_3422.
Heme => Biliverdin-IX-delta + Fe2+. Heme + 3 Reduced acceptor + 3 Oxygen <=> Biliverdin-IX-delta + CO + Fe2+ + 3 Acceptor + 3 H2O (R11816, EC 1.14.99.58). Catalysed by heme oxygenase (biliverdin-IX-beta and delta-forming): BW21_357.
Heme => Biliverdin-IX-beta + Fe2+. Heme + 3 Reduced acceptor + 3 Oxygen <=> Biliverdin-IX-beta + CO + Fe2+ + 3 Acceptor + 3 H2O (R11817, EC 1.14.99.58). Catalysed by heme oxygenase (biliverdin-IX-beta and delta-forming): BW21_357.
Cob(I)alamin => Cobamide coenzyme. ATP + Cob(I)alamin <=> Triphosphate + Cobamide coenzyme (R01492, EC 2.5.1.17). Catalysed by cob(I)alamin adenosyltransferase: BW21_862; cob(I)alamin adenosyltransferase: cobO.
Cobinamide => Adenosyl cobinamide. ATP + Cobinamide <=> Triphosphate + Adenosyl cobinamide (R07268, EC 2.5.1.17). Catalysed by cob(I)alamin adenosyltransferase: BW21_862; cob(I)alamin adenosyltransferase: cobO.

## Compounds on the reference map, across all species
L-Glutamate; Heme; Glycine; L-Threonine; Cobamide coenzyme; 5-Aminolevulinate; Bilirubin; Biliverdin; Cytochrome c; Cob(II)alamin; Siroheme; Cob(I)alamin; Porphobilinogen; Aquacob(III)alamin; Hydroxymethylbilane; Uroporphyrinogen III; Protoporphyrinogen IX; Hemoglobin; Chlorophyllide; Protoporphyrin; Precorrin 2; Uroporphyrin III; 4,5-Dioxopentanoate; Cyanocobalamin; Protochlorophyllide; L-Glutamyl-tRNA(Glu); Transferrin[Fe(II)]2; Dimethylbenzimidazole; Transferrin[Fe(III)]2; (R)-1-Aminopropan-2-ol; Coproporphyrinogen III; Aminoimidazole ribotide; Magnesium protoporphyrin; (S)-4-Amino-5-oxopentanoate; D-1-Aminopropan-2-ol O-phosphate; Magnesium protoporphyrin monomethyl ester; N1-(5-Phospho-alpha-D-ribosyl)-5,6-dimethylbenzimidazole; Chlorophyll a; Chlorophyll b; Uroporphyrinogen I; Uroporphyrin I; Coproporphyrinogen I; Coproporphyrin I; Coproporphyrin III; Precorrin 3A; Cobyrinate; Cobinamide; alpha-Ribazole; Coenzyme F430; Sirohydrochlorin; Apoferritin; Apotransferrin; Oxyhemoglobin; Myoglobin; Cytochrome a; Catalase; Peroxidase; (3Z)-Phycocyanobilin; Bilirubin beta-diglucuronide; L-Urobilinogen; I-Urobilinogen; D-Urobilinogen; L-Urobilin; Urobilin; D-Urobilin; Pheophytin a; Bacteriopheophytin; (3Z)-Phycoerythrobilin; (3Z)-Phytochromobilin; Precorrin 6Y; Precorrin 6X; Hydrogenobyrinate; Precorrin 3B; Precorrin 4; Precorrin 8X; Precorrin 5; Hydrogenobyrinate a,c diamide; Cob(II)yrinate a,c diamide; Cob(I)yrinate a,c diamide; Adenosyl cobyrinate a,c diamide; Adenosyl cobyrinate hexaamide; Adenosyl cobinamide; Adenosyl cobinamide phosphate; Adenosine-GDP-cobinamide; Bacteriochlorophyll a; Bacteriochlorophyll b; Cobalt-sirohydrochlorin; Cobalt-precorrin 4; Cobalt-precorrin 6; Cobalt-dihydro-precorrin 6; Cobalt-precorrin 8; 15,16-Dihydrobiliverdin; 13(1)-Hydroxy-magnesium-protoporphyrin IX 13-monomethyl ester; 13(1)-Oxo-magnesium-protoporphyrin IX 13-monomethyl ester; Divinylprotochlorophyllide; Divinyl chlorophyllide a; Divinylchlorophyll a; Zn-Bacteriochlorophyll a; L-Threonine O-3-phosphate; Fe2+; Fe3+; Heme A; Heme O; Cobalt-precorrin 5A; Cobalt-precorrin 5B; Cobalt-precorrin 7; 7(1)-Hydroxychlorophyllide a; Chlorophyllide b; Cobalt-factor III; Pheophorbide a; Red chlorophyll catabolite; Pyropheophorbide a; Primary fluorescent chlorophyll catabolite; 7(1)-Hydroxychlorophyll a; 3-Vinylbacteriochlorophyllide a; 3-Hydroxyethylbacteriochlorophyllide a; 3-Hydroxyethylchlorophyllide a; Bacteriochlorophyllide a; Bacteriochlorophyllide b; 8-Ethyl-12-methyl-3-vinylbacteriochlorophyllide d; Bacteriochlorophyllide d; Bacteriochlorophyllide c; Bacteriochlorophyll d; Bacteriochlorophyll c; Ferritin; 5-Oxo-delta-bilirubin; Geranylgeranyl bacteriochlorophyllide a; Fe-coproporphyrin III; 8,12-Diethyl-3-vinylbacteriochlorophyllide d; 12-Ethyl-8-propyl-3-vinylbacteriochlorophyllide d; 12-Ethyl-8-isobutyl-3-vinylbacteriochlorophyllide d; 8-Ethyl-12-methylbacteriochlorophyllide d; 8,12-Diethylbacteriochlorophyllide d; 12-Ethyl-8-propylbacteriochlorophyllide d; 12-Ethyl-8-isobutylbacteriochlorophyllide d; Geranylgeranyl bacteriochlorophyllide b; Nickel-sirohydrochlorin; Nickel-sirohydrochlorin a,c-diamide; 15,17(3)-Seco-F430-17(3)-acid; Bacteriochlorophyllide e; Biliverdin-IX-delta; Biliverdin-IX-beta; 5-Hydroxybenzimidazole; 12,18-Didecarboxysiroheme; Dihydro-heme d1; Heme d1; 5-Methoxybenzimidazole; 5-Methoxy-6-methylbenzimidazole

## Modules complete in this genome
Heme biosynthesis, plants and bacteria, glutamate => heme (M00121)
Cobalamin biosynthesis, cobyrinate a,c-diamide => cobalamin (M00122)

## Related pathways
Purine metabolism; Alanine, aspartate and glutamate metabolism; Glycine, serine and threonine metabolism; Riboflavin metabolism
